Streptomycin biosynthesis in Clostridium sp. CAG:413
Subsystem of 1262803.0 (lanl/friendlyNets), a genome-scale metabolic model of Clostridium sp. CAG:413. It holds 5 reactions and 12 genes.
The model file names no subsystems; reactions are grouped by the subsystem or pathway that their identifiers have in BiGG, VMH, KEGG or MetaCyc, so a group may be only a fragment of its pathway.

- L-Inositol + NAD ⇌ 2-Inosose + NADH + H+ in the cytosol. myo-Inositol:NAD+ 2-oxidoreductase (EC 1.1.1.18), encoded by CDC09741.1 or CDC11397.1 or CDC10874.1 or CDC12487.1 or CDC11627.1 or CDC10878.1 or CDC13126.1 or CDC12057.1.
- Glucose-1-phosphate + TTP → PPi + dTDPglucose in the cytosol. dTTP:alpha-D-glucose-1-phosphate thymidylyltransferase (EC 2.7.7.24), encoded by CDC09166.1.
- dTDPglucose → H2O + dTDP-4-oxo-6-deoxy-D-glucose in the cytosol. dTDPglucose 4,6-hydro-lyase (EC 4.2.1.46), encoded by CDC11292.1.
- dTDP-4-oxo-6-deoxy-D-glucose ⇌ dTDP-4-oxo-L-rhamnose in the cytosol. dTDP-4-dehydro-6-deoxy-D-glucose 3,5-epimerase (EC 5.1.3.13), encoded by CDC09167.1.
- dTDP-rhamnose + NADP ⇌ NADPH + H+ + dTDP-4-oxo-L-rhamnose in the cytosol. dTDP-6-deoxy-L-mannose:NADP+ 4-oxidoreductase (EC 1.1.1.133), encoded by CDC13236.1.